AGORA2 Enterococcus faecalis B 4 111, a genome-scale metabolic model of Enterococcus faecalis B 4 111: subsystems with one or two reactions

Benzoate degradation
1. 4-oxalocrotonate tautomerase (2HMCOXT), EC 5.3.2.6
   2-Hydroxymuconate ⇌ 4-Oxalocrotonate  (cytosol)
   Genes: WOA_RS16800

Aminobenzoate degradation
1. 4-Nitrophenyl phosphate phosphohydrolase (4NTPPH2), EC 3.1.3.1, 3.1.3.2, 3.1.3.41
   4-nitrophenyl phosphate(2-) + H2O → H+ + phosphate + 4-Hydroxynitrobenzene, p-Nitrophenol  (cytosol)
   Genes: WOA_RS03965

Methane metabolism
1. 6-phospho-3-hexuloisomerase (6P3HXI), EC 5.3.1.27
   D-arabino-6-Phospho-hex-3-ulose ⇌ D-Fructose 6-phosphate  (cytosol)
   Genes: WOA_RS16005 or WOA_RS16035 or WOA_RS15970

Ascorbate and aldarate metabolism
1. L-ascorbate 6-phosphate lactonase (ASCBPL), EC 3.1.1.-
   L-ascorbate-6-phosphate + H2O → 3-keto-L-gulonate-6-phosphate + H+  (cytosol)
   Genes: WOA_RS10225

Biotin metabolism
1. biotin-carboxyl-carrier-protein:carbon-dioxide ligase (ADP-forming) (BTNCLi)
   Holocarboxylase (biotin covalent bound to Lys residue of apoC) + ATP + Bicarbonate → ADP + Carboxybiotin-carboxyl-carrier protein + H+ + phosphate  (cytosol)
   Genes: WOA_RS05255 and unknown gene and WOA_RS16885 and WOA_RS16895

Nucleotide sugar metabolism
1. Glucose-1-Phosphate Thymidylyltransferase (G1PTT), EC 2.7.7.24
   dTTP + D-Glucose 1-phosphate + H+ → dTDP-glucose(2-) + Diphosphate  (cytosol)
   Genes: WOA_RS14520
2. DTDPglucose 4, 6-Dehydratase (TDPGDH), EC 4.2.1.46
   dTDP-glucose(2-) → dTDP-4-dehydro-6-deoxy-alpha-D-glucose(2-) + H2O  (cytosol)
   Genes: WOA_RS14435 or WOA_RS14510

tRNA Charging
1. glutamyl-tRNA reductase (GLUTRR), EC 1.2.1.70
   L-Glutamyl-tRNA(Glu) + H+ + NADPH → L-Glutamate 1-semialdehyde + NADP+ + tRNA (Glu)  (cytosol)
2. Glutamyl-tRNA synthetase (GLUTRS), EC 6.1.1.17
   ATP + L-glutamate + tRNA (Glu) → AMP + L-Glutamyl-tRNA(Glu) + Diphosphate  (cytosol)
   Genes: WOA_RS05890

Tetrahydrobiopterin metabolism
1. GTP Cyclohydrolase I (GTPCI), EC 3.5.4.16
   GTP + H2O → 7,8-dihydroneopterin 3-triphosphate(4-) + Formate + H+  (cytosol)
   Genes: 1169302.3.409_1.peg

Miscellaneous
1. Carboxylic Acid Dissociation (H2CO3D), EC 4.2.1.1
   CO2 + H2O ⇌ H+ + Bicarbonate  (cytosol)

Selenoamino acid metabolism
1. Cystathionine Gamma-Lyase (HMR_7137), EC 4.4.1.1
   H2O + selenomethionine ⇌ 2-Oxobutanoate + Methaneselenol + Ammonium  (cytosol)
   Genes: 1169302.3.698.peg
2. Selenophosphate Synthase (SELNPS), EC 2.7.9.3
   ATP + H2O + Selenide → AMP + phosphate + Selenophosphate  (cytosol)
   Genes: WOA_RS15590

Biosynthesis of siderophore group nonribosomal peptides
1. isochorismatase (ICHORT), EC 3.3.2.1
   H2O + Isochorismate → 2,3-Dihydro-2,3-dihydroxybenzoate + Pyruvate  (cytosol)
   Genes: WOA_RS04530

Unassigned
1. Oxaloacetate Decarboxylase (OAADC), EC 1.1.1.38, 1.1.1.40, 4.1.1.-, 4.1.1.3
   H+ + Oxaloacetate → CO2 + Pyruvate  (cytosol)
   Genes: WOA_RS05610 or WOA_RS05650 or WOA_RS05645 or WOA_RS05605
2. ATP:(R)-Glycerate 3-Phosphotransferase Ec:2.7.1.31 (r0339)
   ATP + D-glycerate → 3-Phospho-D-glycerate + ADP + H+  (cytosol)
   Genes: WOA_RS08315 or WOA_RS15950

Oxidative phosphorylation
1. Inorganic Diphosphatase (PPA), EC 3.6.1.1
   H2O + Diphosphate → H+ + 2 phosphate  (cytosol)
   Genes: WOA_RS12410

Lipoate metabolism
1. RE1944 (RE1944C), EC 2.3.1.65
   ATP + Lipoate ⇌ lipoyl-AMP(1-) + Diphosphate  (cytosol)
   Genes: WOA_RS07615 or WOA_RS16500

Lipopolysaccharide biosynthesis
1. dTDP-4-dehydrorhamnose reductase, reversible (TDPDRRr), EC 1.1.1.133
   dTDP-4-dehydro-6-deoxy-L-mannose(2-) + H+ + NADPH ⇌ dTDP-L-rhamnose + NADP+  (cytosol)
   Genes: WOA_RS14505

Others
1. Peptide-methionine thioredoxin-disulfide S-oxidoreductase (TRDOXOX)
   H2O + Peptide-L-methionine + Oxidized thioredoxin ⇌ Peptide-L-methionine (R)-S-oxide + Reduced thioredoxin  (cytosol)
   Genes: WOA_RS04890

Sulfur metabolism
1. Thioredoxin reductase (EC 1.8.1.9) (TRDRr)
   H+ + NADPH + Oxidized thioredoxin ⇌ NADP+ + Reduced thioredoxin  (cytosol)
   Genes: WOA_RS11395 or WOA_RS03390